Inorganic Ion Transport and Metabolism in an organism or community that the file does not name
Subsystem of bin18.mdl (vicru93/Community-scale-metabolic-modelling-in-AD), a genome-scale metabolic model of an organism or community that the file does not name. It holds 5 reactions and 12 genes.
The model file names no subsystems; reactions are grouped by the subsystem or pathway that their identifiers have in BiGG, VMH, KEGG or MetaCyc, so a group may be only a fragment of its pathway.

- H2O [cytosol] + ATP [cytosol] + Cd2+ [cytosol] -> ADP [cytosol] + Phosphate [cytosol] + H+ [cytosol] + Cd2+ [extracellular space]. Cadmium-translocating P-type ATPase (EC 3.6.3.46, 3.6.3.3), encoded by bin18.fa_assembly.RAST.CDS.1053 and bin18.fa_assembly.RAST.CDS.1696 and bin18.fa_assembly.RAST.CDS.1055 and bin18.fa_assembly.RAST.CDS.1912. MetaNetX MNXR96495.
- H+ [extracellular space] + K+ [extracellular space] <-> H+ [cytosol] + K+ [cytosol]. potassium irreversible transport via proton symporter (EC 2.A.37.-.-), encoded by (bin18.fa_assembly.RAST.CDS.10_mRNA and bin18.fa_assembly.RAST.CDS.10 and bin18.fa_assembly.RAST.CDS.9_mRNA and bin18.fa_assembly.RAST.CDS.9) or (bin18.fa_assembly.RAST.CDS.1649_mRNA and bin18.fa_assembly.RAST.CDS.1649 and bin18.fa_assembly.RAST.CDS.1043 and bin18.fa_assembly.RAST.CDS.1043_mRNA). MetaNetX MNXR100951.
- H2O [cytosol] + ATP [cytosol] + Cu2+ [cytosol] -> ADP [cytosol] + Phosphate [cytosol] + Cu2+ [extracellular space] + H+ [cytosol]. Copper-transporting ATPase (EC 3.6.3.-, 3.6.3.4), encoded by bin18.fa_assembly.RAST.CDS.1053 and bin18.fa_assembly.RAST.CDS.1696 and bin18.fa_assembly.RAST.CDS.1055 and bin18.fa_assembly.RAST.CDS.1912. MetaNetX MNXR96950.
- H2O [cytosol] + ATP [cytosol] + Hg2+ [cytosol] -> ADP [cytosol] + Phosphate [cytosol] + H+ [cytosol] + Hg2+ [extracellular space]. Mercury (Hg+2) ABC transporter (periplasm), encoded by bin18.fa_assembly.RAST.CDS.1053 and bin18.fa_assembly.RAST.CDS.1696 and bin18.fa_assembly.RAST.CDS.1055 and bin18.fa_assembly.RAST.CDS.1912. MetaNetX MNXR100623.
- Enterobactin + fe3 <-> Fe-enterochlin in the extracellular space. enterobactin Fe(III) binding (spontaneous), no gene assigned. MetaNetX MNXR135812.